Phenylpropanoid biosynthesis in Francisella tularensis subsp. holarctica F92
Subsystem of Path2Models BMID000000142138, a genome-scale metabolic model of Francisella tularensis subsp. holarctica F92. It holds 3 reactions and 1 gene.
The model assigns no subsystems; reactions are grouped by the KEGG pathway of their KEGG reaction, so a group may be only a fragment of its pathway. Arrows are two-way because the pipeline did not curate directions.

1. Donor:hydrogen-peroxide oxidoreductase, EC 1.11.1.21, 1.11.1.7
   4-hydroxycinnamyl alcohol ⇌ p-hydroxyphenyl lignin  (intracellular)
   Genes: F92_08335

2. Donor:hydrogen-peroxide oxidoreductase, EC 1.11.1.21, 1.11.1.7
   coniferol ⇌ guaiacyl lignin  (intracellular)
   Genes: F92_08335

3. Donor:hydrogen-peroxide oxidoreductase, EC 1.11.1.21, 1.11.1.7
   sinapyl alcohol ⇌ syringal lignin  (intracellular)
   Genes: F92_08335